SRR9222281.asm1 (Gibbons-Lab/2021_microbiome_course_data): Transport, Inner Membrane (part 3 of 3)
Organism: an organism or community that the file does not name
409 reactions and 338 genes.
The model file names no subsystems; reactions are grouped by the subsystem or pathway that their identifiers have in BiGG, VMH, KEGG or MetaCyc, so a group may be only a fragment of its pathway.

- Sodium [periplasm] + Propionate (n-C3:0) [periplasm] -> Sodium [cytosol] + Propionate (n-C3:0) [cytosol]. Na+/Propionate symporter (periplasm), encoded by k141_2128_63 or k141_2152_60. MetaNetX MNXR103093.
- H+ [periplasm] + Phenylpropanoate [periplasm] -> H+ [cytosol] + Phenylpropanoate [cytosol]. 3-phenylpropionate transport via proton symport, reversible (periplasm), encoded by k141_9_89. MetaNetX MNXR103135.
- ATP [cytosol] + H2O [cytosol] + L-Prolinylglycine [periplasm] -> ADP [cytosol] + H+ [cytosol] + Phosphate [cytosol] + L-Prolinylglycine [cytosol]. L-Prolinylglycine (Pro-Gly) transport via ABC system (periplasm), encoded by k141_238_24 and k141_238_25 and k141_238_26 and k141_238_27 and k141_238_28. MetaNetX MNXR103190.
- ATP [cytosol] + H2O [cytosol] + L-Proline [periplasm] -> ADP [cytosol] + H+ [cytosol] + Phosphate [cytosol] + L-Proline [cytosol]. L-proline transport via ABC system (periplasm), encoded by k141_1483_322 or (k141_1084_120 and k141_1084_121) or (k141_1483_320 and k141_1483_321 and k141_1483_322) or (k141_416_47 and k141_560_100 and k141_560_98 and k141_560_99) or (k141_481_248 and k141_481_249 and k141_481_250 and k141_481_251). Rhea 29815, 29816; MetaNetX MNXR103210.
- H+ [periplasm] + L-Proline [periplasm] -> H+ [cytosol] + L-Proline [cytosol]. L-proline reversible transport via proton symport (periplasm), encoded by k141_1125_93 or k141_2128_102. Rhea 28963, 28964; MetaNetX MNXR103211.
- Sodium [periplasm] + L-Proline [periplasm] -> Sodium [cytosol] + L-Proline [cytosol]. Na+/Proline-L symporter (periplasm), encoded by k141_2152_60. Rhea 28967, 28968; MetaNetX MNXR103197.
- Pseudouridine [periplasm] -> Pseudouridine [cytosol]. Pseudouridine transport via permease, encoded by k141_1084_86.
- ATP [cytosol] + H2O [cytosol] + Putrescine [periplasm] -> ADP [cytosol] + H+ [cytosol] + Phosphate [cytosol] + Putrescine [cytosol]. Putrescine transport via ABC system (periplasm) (EC 3.6.3.31), encoded by k141_425_5 or (k141_233_130 and k141_233_131) or (k141_2412_57 and k141_425_5) or (k141_233_130 and k141_233_131 and k141_233_133) or (k141_233_130 and k141_233_131 and k141_233_132 and k141_233_133) or (k141_236_2 and k141_236_3 and k141_937_28 and k141_937_29) or (k141_2412_55 and k141_2412_56 and k141_2412_57 and k141_2412_58). Rhea 29995, 29996; MetaNetX MNXR103338.
- Ornithine [cytosol] + Putrescine [periplasm] <-> Ornithine [periplasm] + Putrescine [cytosol]. Putrescine/ornithine antiporter (periplasm), encoded by k141_2128_107. Rhea 28827, 28828; MetaNetX MNXR103336.
- L-Arginine [periplasm] + Ornithine [cytosol] <-> L-Arginine [cytosol] + Ornithine [periplasm]. Arginine/ornithine antiporter (periplasm), encoded by k141_254_8. Rhea 34991, 34992; MetaNetX MNXR95946.
- Agmatine [cytosol] + L-Arginine [periplasm] <-> Agmatine [periplasm] + L-Arginine [cytosol]. Arginine/agmatine antiport (periplasm), encoded by k141_2128_107. Rhea 29651, 29652; MetaNetX MNXR95938.
- L-Arginine [cytosol] + H+ [periplasm] -> L-Arginine [periplasm] + H+ [cytosol]. L-arginine transport out via proton antiport (cytoplasm to periplasm), encoded by k141_1483_61. MetaNetX MNXR95954.
- L-Arginine [periplasm] + ATP [cytosol] + H2O [cytosol] -> ADP [cytosol] + L-Arginine [cytosol] + H+ [cytosol] + Phosphate [cytosol]. L-arginine transport via ABC system (periplasm) (EC 3.6.3.21), encoded by (k141_2288_304 and k141_481_251) or (k141_2025_168 and k141_2025_169 and k141_2025_170) or (k141_2025_166 and k141_2025_168 and k141_2025_169 and k141_2025_170) or (k141_2412_65 and k141_2412_66 and k141_2412_67 and k141_2412_68) or (k141_481_248 and k141_481_249 and k141_481_250 and k141_481_251) or (k141_2412_64 and k141_2412_65 and k141_2412_66 and k141_2412_67 and k141_2412_68). Rhea 29879, 29880; MetaNetX MNXR95952.
- L-Arginine [periplasm] + H+ [periplasm] -> L-Arginine [cytosol] + H+ [cytosol]. L lysine transport in via proton symport  periplasm, encoded by k141_1084_94.
- ATP [cytosol] + H2O [cytosol] + Ornithine [periplasm] -> ADP [cytosol] + H+ [cytosol] + Ornithine [cytosol] + Phosphate [cytosol]. Ornithine transport via ABC system (periplasm) (EC 3.6.3.21), encoded by (k141_2025_168 and k141_2025_169 and k141_2025_170) or (k141_2025_166 and k141_2025_168 and k141_2025_169 and k141_2025_170) or (k141_2025_168 and k141_2025_169 and k141_2025_170 and k141_2412_64). Rhea 29883, 29884; MetaNetX MNXR102222.
- H+ [periplasm] + Putrescine [periplasm] -> H+ [cytosol] + Putrescine [cytosol]. Putrescine transport in via proton symport, encoded by k141_1692_14 or k141_2128_107 or k141_233_47. Rhea 28891, 28892; MetaNetX MNXR103340.
- Pyridoxamine [periplasm] -> Pyridoxamine [cytosol]. Pyridoxamine import, no gene assigned. Rhea 28466, 28467; MetaNetX MNXR103358.
- Pyridoxine [periplasm] -> Pyridoxine [cytosol]. Pyridoxine import, no gene assigned. Rhea 28470, 28471; MetaNetX MNXR103364.
- Pyridoxal [periplasm] -> Pyridoxal [cytosol]. Pyridoxal import, no gene assigned. Rhea 28462, 28463; MetaNetX MNXR103370.
- H+ [periplasm] + Pyruvate [periplasm] -> H+ [cytosol] + Pyruvate [cytosol]. Pyruvate reversible transport via proton symport (periplasm), encoded by k141_2128_63. MetaNetX MNXR103385.
- Sodium [periplasm] + Pyruvate [periplasm] -> Sodium [cytosol] + Pyruvate [cytosol]. Pyruvate transport via sodium symport, encoded by k141_2128_63. MetaNetX MNXR103387.
- P-methyltoluene [periplasm] -> P-methyltoluene [cytosol]. P methyltoluene passive diffusion, no gene assigned. MetaNetX MNXR103388.
- H+ [periplasm] + Quinate [periplasm] -> H+ [cytosol] + Quinate [cytosol]. Quinateproton symport transport, encoded by k141_2288_376. MetaNetX MNXR103399.
- ATP [cytosol] + H2O [cytosol] + D-Ribose [periplasm] -> ADP [cytosol] + H+ [cytosol] + Phosphate [cytosol] + D-Ribose [cytosol]. D-ribose transport via ABC system (periplasm) (EC 3.6.3.17), encoded by k141_1084_101 or (k141_1084_101 and k141_115_84 and k141_115_85) or (k141_115_82 and k141_115_83 and k141_115_84) or (k141_115_84 and k141_115_85 and k141_9_100) or (k141_259_21 and k141_259_22 and k141_259_23) or (k141_259_21 and k141_259_23 and k141_259_24) or (k141_115_82 and k141_115_83 and k141_115_84 and k141_115_85) or (k141_259_21 and k141_259_22 and k141_259_23 and k141_259_24). Rhea 29903, 29904; MetaNetX MNXR104034.
- H+ [periplasm] + L-Rhamnose [periplasm] -> H+ [cytosol] + L-Rhamnose [cytosol]. L-rhamnose transport via proton symport (periplasm), encoded by k141_90_37. Rhea 29947, 29948; MetaNetX MNXR104041.
- ATP [cytosol] + H2O [cytosol] + Salmochelin-S4 [cytosol] -> ADP [cytosol] + H+ [cytosol] + Phosphate [cytosol] + Salmochelin-S4 [periplasm]. Salmochelin S4 transport via ABC system periplasm, encoded by k141_1125_45 or k141_2412_117. MetaNetX MNXR104260.
- Salmochelin-SX [periplasm] <-> Salmochelin-SX [cytosol]. Salmochelin SX facilitated transport periplasm, no gene assigned. MetaNetX MNXR104262.
- H+ [periplasm] + Shikimate [periplasm] -> H+ [cytosol] + Shikimate [cytosol]. Shikimate transport in via proton symport (periplasm), encoded by k141_1483_8 or k141_2288_376. Rhea 28971, 28972; MetaNetX MNXR104393.
- ATP [cytosol] + H2O [cytosol] + Sulfite [periplasm] -> ADP [cytosol] + H+ [cytosol] + Phosphate [cytosol] + Sulfite [cytosol]. Sulfite transport via ABC system (periplasm), encoded by k141_2025_75 and k141_2025_76 and k141_2025_77 and k141_90_86. MetaNetX MNXR104458.
- Sodium [periplasm] + Sulfate [periplasm] -> Sodium [cytosol] + Sulfate [cytosol]. Sulfate transport via sodium symport, encoded by k141_2025_184.
- ATP [cytosol] + H2O [cytosol] + Sulfoacetate [periplasm] -> ADP [cytosol] + H+ [cytosol] + Phosphate [cytosol] + Sulfoacetate [cytosol]. Sulfoacetate transport via ABC system (periplasm), encoded by k141_1125_125 or k141_2152_125 or (k141_1125_124 and k141_1125_125) or (k141_2152_125 and k141_2152_128) or (k141_1125_124 and k141_1125_125 and k141_1125_126) or (k141_2152_125 and k141_2152_127 and k141_2152_128). MetaNetX MNXR104645.
- 3 H+ [periplasm] + D-tartrate [periplasm] -> 3 H+ [cytosol] + D-tartrate [cytosol]. D-tartrate transport via proton symport (3 H) (periplasm), encoded by k141_2128_115. MetaNetX MNXR104725.
- ATP [cytosol] + H2O [cytosol] + Taurine [periplasm] -> ADP [cytosol] + H+ [cytosol] + Phosphate [cytosol] + Taurine [cytosol]. Taurine transport via ABC system (periplasm) (EC 3.6.3.36), encoded by k141_1125_125 or (k141_1125_124 and k141_1125_125) or (k141_1125_124 and k141_1125_125 and k141_1125_126) or (k141_2152_125 and k141_2152_127 and k141_2152_128). Rhea 14613, 14614; MetaNetX MNXR104732.
- Thiocyanate [periplasm] <-> Thiocyanate [cytosol]. Thiocyanate transport via diffusion  periplasm to periplasm, spontaneous (no gene).
- H+ [periplasm] + Thymidine [periplasm] -> H+ [cytosol] + Thymidine [cytosol]. Thymidine transport in via proton symport (periplasm), encoded by k141_1483_12 or k141_2025_96. Rhea 29955, 29956; MetaNetX MNXR104818.
- ATP [cytosol] + H2O [cytosol] + Thiamin [periplasm] -> ADP [cytosol] + H+ [cytosol] + Phosphate [cytosol] + Thiamin [cytosol]. Thiamine transport via ABC system (periplasm), encoded by k141_1585_93 and k141_1585_94 and k141_1585_95. MetaNetX MNXR138862.
- H+ [periplasm] + Thymine [periplasm] -> H+ [cytosol] + Thymine [cytosol]. Thymine transport out via proton antiport  periplasm, encoded by k141_2426_2.
- 2 4 6 Trinitrotoluene [periplasm] -> 2 4 6 Trinitrotoluene [cytosol]. Trinitrotoluene transport via diffusion  periplasm to cytosol  irreversible, no gene assigned.
- H+ [periplasm] + Tetracycline [periplasm] -> H+ [cytosol] + Tetracycline [cytosol]. Tetracycline transport, no gene assigned.
- H+ [periplasm] + Urate [periplasm] -> H+ [cytosol] + Urate [cytosol]. Uric acid transporter, encoded by k141_1483_100.
- H+ [periplasm] + Uracil [periplasm] -> H+ [cytosol] + Uracil [cytosol]. Uracil transport in via proton symport (periplasm), encoded by k141_1483_100 or k141_1654_4 or k141_2025_10 or k141_2152_70. Rhea 29239, 29240; MetaNetX MNXR105148.
- Urea [periplasm] <-> Urea [cytosol]. Urea transport via facilitate diffusion (periplasm), encoded by k141_90_96. Rhea 32799, 32800; MetaNetX MNXR105156.
- H+ [periplasm] + Uridine [periplasm] -> H+ [cytosol] + Uridine [cytosol]. Uridine transport in via proton symport (periplasm), encoded by k141_1483_12 or k141_2025_96. Rhea 29951, 29952; MetaNetX MNXR105166.
- H+ [periplasm] + Xanthine [periplasm] -> H+ [cytosol] + Xanthine [cytosol]. Xanthine transport in via proton symport (periplasm), encoded by k141_1483_100 or k141_1483_105 or k141_1654_4 or k141_2025_10. Rhea 29663, 29664; MetaNetX MNXR105227.
- H+ [periplasm] + Xanthosine [periplasm] -> H+ [cytosol] + Xanthosine [cytosol]. Xanthosine transport via proton symport (periplasm), encoded by k141_1483_12. Rhea 28939, 28940; MetaNetX MNXR105246.
- H+ [periplasm] + L-Xylulose [periplasm] -> H+ [cytosol] + L-Xylulose [cytosol]. L-xylulose transport in via proton symport (periplasm), encoded by k141_492_32 and k141_492_33 and k141_492_34. MetaNetX MNXR138930.
- ATP [cytosol] + H2O [cytosol] + D-Xylose [periplasm] -> ADP [cytosol] + H+ [cytosol] + Phosphate [cytosol] + D-Xylose [cytosol]. D-xylose transport via ABC system (periplasm), encoded by k141_492_21 and k141_492_22 and k141_492_23. Rhea 29899, 29900; MetaNetX MNXR105268.
- H+ [periplasm] + D-Xylose [periplasm] -> H+ [cytosol] + D-Xylose [cytosol]. D-xylose transport in via proton symport (periplasm), encoded by k141_2002_2 or k141_226_2. Rhea 28959, 28960; MetaNetX MNXR105271.
- 4-Hydroxybenzoate [cytosol] + H+ [periplasm] -> 4-Hydroxybenzoate [periplasm] + H+ [cytosol]. 4-hydroxybenzoate transport out via antiporter, encoded by k141_481_219 and k141_481_220.
- 4-Hydroxybenzoate [periplasm] + H+ [periplasm] -> 4-Hydroxybenzoate [cytosol] + H+ [cytosol]. UHBZ1t LPAREN pp RPAREN, encoded by k141_1125_135. MetaNetX MNXR105109.
- ATP [cytosol] + H2O [cytosol] + (2R,4S)-2-methyl-2,3,3,4-tetrahydroxytetrahydrofuran [periplasm] -> ADP [cytosol] + H+ [cytosol] + (2R,4S)-2-methyl-2,3,3,4-tetrahydroxytetrahydrofuran [cytosol] + Phosphate [cytosol]. Autoinducer-2 ABC transporter, encoded by k141_1242_31 and k141_1242_32 and k141_1242_33 and k141_1242_34.
- (2R,4S)-2-methyl-2,3,3,4-tetrahydroxytetrahydrofuran [cytosol] -> (2R,4S)-2-methyl-2,3,3,4-tetrahydroxytetrahydrofuran [periplasm]. Quorum signal AI-2 exporter, encoded by k141_254_12.
- L-Alanine [periplasm] + ATP [cytosol] + H2O [cytosol] -> ADP [cytosol] + L-Alanine [cytosol] + H+ [cytosol] + Phosphate [cytosol]. L-alanine transport via ABC system (periplasm), encoded by (k141_416_47 and k141_560_100 and k141_560_98 and k141_560_99) or (k141_560_100 and k141_560_94 and k141_560_97 and k141_560_98 and k141_560_99). MetaNetX MNXR95703.
- L-Alanine [cytosol] -> L-Alanine [periplasm]. L-alanine export via facilited diffusion, encoded by k141_1483_332.
- L-Alanine [periplasm] + H+ [periplasm] -> L-Alanine [cytosol] + H+ [cytosol]. L-alanine transport in via proton symport (periplasm), encoded by k141_1527_52 or k141_2128_123 or k141_259_4. Rhea 29443, 29444; MetaNetX MNXR95704.
- L-Alanine [periplasm] + Sodium [periplasm] -> L-Alanine [cytosol] + Sodium [cytosol]. L-alanine transport in via sodium symport (periplasm), encoded by k141_1585_35. Rhea 29283, 29284; MetaNetX MNXR95692.
- L-Arabinose [periplasm] + ATP [cytosol] + H2O [cytosol] -> ADP [cytosol] + L-Arabinose [cytosol] + H+ [cytosol] + Phosphate [cytosol]. L-arabinose transport via ABC system (periplasm) (EC 3.6.3.17), encoded by k141_2288_288 and k141_2288_289 and k141_2288_290. MetaNetX MNXR95935.
- L-Arabinose [cytosol] + H+ [periplasm] -> L-Arabinose [periplasm] + H+ [cytosol]. L-arabinose transport via proton antiport (periplasm), encoded by k141_1242_19. MetaNetX MNXR95937.
- L-Arabinose [periplasm] + H+ [periplasm] -> L-Arabinose [cytosol] + H+ [cytosol]. L-arabinose transport via proton symport (periplasm), encoded by k141_1483_161. MetaNetX MNXR95936.
- 1,5-Diaminopentane [cytosol] + H+ [periplasm] + L-Lysine [periplasm] -> 1,5-Diaminopentane [periplasm] + H+ [cytosol] + L-Lysine [cytosol]. Lysine/Cadaverine antiporter (periplasm), encoded by k141_2128_125. MetaNetX MNXR96445.
- H+ [periplasm] + L-Lysine [cytosol] -> H+ [cytosol] + L-Lysine [periplasm]. L-lysine transport out via proton antiport (cytoplasm to periplasm), encoded by k141_1483_61 or k141_2412_80. MetaNetX MNXR101267.
- ATP [cytosol] + H2O [cytosol] + L-Lysine [periplasm] -> ADP [cytosol] + H+ [cytosol] + L-Lysine [cytosol] + Phosphate [cytosol]. L-lysine transport via ABC system (periplasm) (EC 3.6.3.21), encoded by (k141_2288_304 and k141_481_251) or (k141_2025_168 and k141_2025_169 and k141_2025_170) or (k141_2025_166 and k141_2025_168 and k141_2025_169 and k141_2025_170) or (k141_2025_166 and k141_2025_168 and k141_2412_65 and k141_481_251) or (k141_2025_168 and k141_2025_169 and k141_2025_170 and k141_2412_64). Rhea 29887, 29888; MetaNetX MNXR101265.
- H+ [periplasm] + L-Lysine [periplasm] -> H+ [cytosol] + L-Lysine [cytosol]. L-lysine transport in via proton symport (periplasm), encoded by k141_1084_94. Rhea 28911, 28912; MetaNetX MNXR101266.
- Cadmium [cytosol] + H+ [periplasm] + Potassium [periplasm] -> Cadmium [periplasm] + H+ [cytosol] + Potassium [cytosol]. Cadmium (Cd+2) transport out via proton antiport (periplasm), encoded by k141_296_55 or (k141_79_1 and k141_852_9) or (k141_79_1 and k141_852_9 and k141_90_83). MetaNetX MNXR96498.
- Potassium [cytosol] + Ammonium [periplasm] -> Potassium [periplasm] + Ammonium [cytosol]. Ammonium transport out via K+ antiport (periplasm), encoded by k141_1125_42. MetaNetX MNXR101952.
- Co2+ [cytosol] + H+ [periplasm] + Potassium [periplasm] -> Co2+ [periplasm] + H+ [cytosol] + Potassium [cytosol]. Cobalt transport out via proton antiporter (periplasm), encoded by k141_296_55 or (k141_79_1 and k141_852_9) or (k141_79_1 and k141_852_9 and k141_90_83). MetaNetX MNXR96822.
- Fe2+ [cytosol] + H+ [periplasm] + Potassium [periplasm] -> Fe2+ [periplasm] + H+ [cytosol] + Potassium [cytosol]. Iron(II) transport out via antiport (periplasm), encoded by (k141_79_1 and k141_852_9) or (k141_79_1 and k141_852_9 and k141_90_83). MetaNetX MNXR99507.
- Fe2+ [periplasm] + GTP [cytosol] + H2O [cytosol] -> Fe2+ [cytosol] + GDP [cytosol] + H+ [cytosol] + Phosphate [cytosol]. Iron (II) transport via ABC system (GTP) (periplasm), encoded by k141_560_149. MetaNetX MNXR99502.
- ATP [cytosol] + H2O [cytosol] + Potassium [periplasm] -> ADP [cytosol] + H+ [periplasm] + Potassium [cytosol] + Phosphate [cytosol]. H+/K+ gastric/non-gastric P-ATPase and ABC ATPase (periplasm) (EC 3.6.3.10, 3.6.3.12), encoded by k141_2232_100 and k141_2232_101 and k141_2232_99. Rhea 16777, 16778; MetaNetX MNXR100657.
- H+ [periplasm] + Potassium [periplasm] + Nickel [cytosol] -> H+ [cytosol] + Potassium [cytosol] + Nickel [periplasm]. Nickel transport out via antiport (periplasm), encoded by k141_296_55 or (k141_79_1 and k141_852_9) or (k141_79_1 and k141_852_9 and k141_90_83). MetaNetX MNXR101957.
- H+ [periplasm] + Potassium [periplasm] + Zinc [cytosol] -> H+ [cytosol] + Potassium [cytosol] + Zinc [periplasm]. Zinc transport out via antiport (periplasm), encoded by k141_296_55 or (k141_79_1 and k141_852_9) or (k141_79_1 and k141_852_9 and k141_90_83). MetaNetX MNXR105279.
- ATP [cytosol] + Choline [periplasm] + H2O [cytosol] -> ADP [cytosol] + Choline [cytosol] + H+ [cytosol] + Phosphate [cytosol]. Choline transport via ABC system (periplasm), encoded by (k141_1084_120 and k141_1084_121) or (k141_1483_321 and k141_1483_322) or (k141_1084_119 and k141_1084_120 and k141_1084_121) or (k141_1084_118 and k141_1084_119 and k141_1084_120 and k141_1084_121). Rhea 38715, 38716; MetaNetX MNXR96691.
- Choline [cytosol] + H+ [periplasm] -> Choline [periplasm] + H+ [cytosol]. Choline transport via proton antiport (periplasm), encoded by k141_2288_322.
- Choline [periplasm] + H+ [periplasm] -> Choline [cytosol] + H+ [cytosol]. Choline transport via proton symport (periplasm), encoded by k141_2288_190 or k141_416_33. Rhea 28843, 28844; MetaNetX MNXR96692.
- Choline [periplasm] + Sodium [periplasm] -> Choline [cytosol] + Sodium [cytosol]. Choline  sodium cotransport, encoded by k141_2010_5.
- ATP [cytosol] + D-Carnitine [periplasm] + H2O [cytosol] -> ADP [cytosol] + D-Carnitine [cytosol] + H+ [cytosol] + Phosphate [cytosol]. D-carnitine transport via ABC system (periplasm), encoded by k141_1483_320 and k141_1483_321 and k141_1483_322. MetaNetX MNXR96902.
- D-Carnitine [cytosol] + L-Carnitine [periplasm] -> D-Carnitine [periplasm] + L-Carnitine [cytosol]. L-carnitine/D-carnitine antiporter (periplasm), encoded by k141_1585_68. MetaNetX MNXR96909.
- D-Carnitine [periplasm] + H+ [periplasm] -> D-Carnitine [cytosol] + H+ [cytosol]. D-carnitine outward transport (H+ antiport), encoded by k141_2128_102. MetaNetX MNXR96903.
- ATP [cytosol] + Chromate [periplasm] + H2O [cytosol] -> ADP [cytosol] + Chromate [cytosol] + H+ [cytosol] + Phosphate [cytosol]. Chromate transport via ABC system (periplasm), encoded by k141_2025_75 and k141_2025_76 and k141_2025_77 and k141_90_86. MetaNetX MNXR96912.
- Chromate [cytosol] + H+ [periplasm] -> Chromate [periplasm] + H+ [cytosol]. Chromate transport out via proton antiport (cytoplasm to periplasm), encoded by k141_2591_3. MetaNetX MNXR96913.
- ATP [cytosol] + L Cystine [periplasm] + H2O [cytosol] -> ADP [cytosol] + L Cystine [cytosol] + H+ [cytosol] + Phosphate [cytosol]. L cystine uptake via ABC system periplasm (EC 3.6.3.21), no gene assigned. MetaNetX MNXR97003.
- L Cystine [cytosol] -> L Cystine [periplasm]. Cystine efflux transport, encoded by k141_90_116.
- ATP [cytosol] + L-Cysteine [cytosol] + H2O [cytosol] -> ADP [cytosol] + L-Cysteine [periplasm] + H+ [cytosol] + Phosphate [cytosol]. L-cysteine export via ABC system (cytoplasm to periplasm) (EC 3.6.3.21), encoded by k141_2412_91 and k141_2412_92. Rhea 29783, 29784; MetaNetX MNXR97026.
- ATP [cytosol] + L-Cysteine [periplasm] + H2O [cytosol] -> ADP [cytosol] + L-Cysteine [cytosol] + H+ [cytosol] + Phosphate [cytosol]. L-cysteine uptake via ABC system (periplasm) (EC 3.6.3.21), encoded by k141_2288_303 and k141_2288_304 and k141_2288_306. Rhea 29783, 29784; MetaNetX MNXR97025.
- L-Cysteine [cytosol] -> L-Cysteine [periplasm]. L-cysteine export via facilitated transport, encoded by k141_1242_14 or k141_228_10. Rhea 29655, 29656; MetaNetX MNXR97029.
- D Arabinose [periplasm] + ATP [cytosol] + H2O [cytosol] -> ADP [cytosol] + D Arabinose [cytosol] + H+ [cytosol] + Phosphate [cytosol]. D-arabinose transport via ABC system (periplasm), encoded by k141_2288_288 and k141_2288_289 and k141_2288_290. MetaNetX MNXR95934.
- D Arabinose [cytosol] + H+ [periplasm] -> D Arabinose [periplasm] + H+ [cytosol]. D-arabinose transport via proton antiport (periplasm), encoded by k141_1242_19. MetaNetX MNXR97149.
- D Arabinose [periplasm] + H+ [periplasm] -> D Arabinose [cytosol] + H+ [cytosol]. D-arabinose transport via proton symport (periplasm), encoded by k141_1483_161. MetaNetX MNXR97148.
- Formate [periplasm] + H+ [periplasm] -> Formate [cytosol] + H+ [cytosol]. Formate transport via proton symport (uptake only, periplasm), encoded by k141_2025_129 or k141_2025_15 or k141_2412_107. MetaNetX MNXR99621.
- Formate [cytosol] -> Formate [periplasm]. Formate transport via diffusion (cytoplasm to periplasm), encoded by k141_2025_15 or k141_2412_107. Rhea 29679, 29680; MetaNetX MNXR99620.
- Formate [cytosol] + Oxalate [periplasm] <-> Formate [periplasm] + Oxalate [cytosol]. Oxalate:Formate antiporter (periplasm), encoded by k141_492_2. MetaNetX MNXR102242.
- ATP [cytosol] + Glycine betaine [periplasm] + H2O [cytosol] -> ADP [cytosol] + Glycine betaine [cytosol] + H+ [cytosol] + Phosphate [cytosol]. Glycine betaine transport via ABC system (periplasm), encoded by (k141_1084_120 and k141_1084_121) or (k141_1483_321 and k141_1483_322) or (k141_1084_119 and k141_1084_120 and k141_1084_121) or (k141_1113_2 and k141_1483_321 and k141_1483_322) or (k141_1483_320 and k141_1483_321 and k141_1483_322) or (k141_1084_118 and k141_1084_119 and k141_1084_120 and k141_1084_121). Rhea 32783, 32784; MetaNetX MNXR100314.
- Glycine betaine [cytosol] + H+ [periplasm] -> Glycine betaine [periplasm] + H+ [cytosol]. Glycine betaine transport via proton antiport (periplasm), encoded by k141_2288_322.
- Glycine betaine [periplasm] + H+ [periplasm] -> Glycine betaine [cytosol] + H+ [cytosol]. Glycine betaine transport via proton symport (periplasm), encoded by k141_2128_102 or k141_2288_190. MetaNetX MNXR100315.
- Glycine betaine [periplasm] + Sodium [periplasm] -> Glycine betaine [cytosol] + Sodium [cytosol]. Betaine transport  sodium symport, encoded by k141_2010_5.
- Glycine [periplasm] + H+ [periplasm] -> Glycine [cytosol] + H+ [cytosol]. Glycine transport in via proton symport (periplasm), encoded by k141_1527_52 or k141_2288_190 or k141_259_4. Rhea 28899, 28900; MetaNetX MNXR100368.
- Glycine [cytosol] <-> Glycine [periplasm]. Glycine transport via facillitated diffusion, encoded by k141_90_96.
- Glycine [periplasm] + Sodium [periplasm] -> Glycine [cytosol] + Sodium [cytosol]. Glycine transport in via sodium symport (periplasm), encoded by k141_1585_35. MetaNetX MNXR100351.
- Guanosine [periplasm] + H+ [periplasm] -> Guanosine [cytosol] + H+ [cytosol]. Guanosine transport in via proton symport (periplasm), encoded by k141_1483_12. MetaNetX MNXR100434.
- Guanosine [cytosol] + H+ [periplasm] -> Guanosine [periplasm] + H+ [cytosol]. Guanosine transport out via proton antiport (periplasm), encoded by k141_226_15.
- ATP [cytosol] + Reduced glutathione [cytosol] + H2O [cytosol] -> ADP [cytosol] + Reduced glutathione [periplasm] + H+ [cytosol] + Phosphate [cytosol]. Glutathione export via ABC system (cytoplasm to periplasm), encoded by k141_1125_44 or (k141_2412_91 and k141_2412_92). Rhea 29787, 29788; MetaNetX MNXR100447.
- ATP [cytosol] + Reduced glutathione [periplasm] + H2O [cytosol] -> ADP [cytosol] + Reduced glutathione [cytosol] + H+ [cytosol] + Phosphate [cytosol]. Reduced glutathione via ABC system (periplasm), encoded by k141_2412_28 and k141_2412_29 and k141_2412_30 and k141_2412_31. Rhea 29787, 29788; MetaNetX MNXR100448.
- ATP [cytosol] + H2O [cytosol] + L-Isoleucine [periplasm] -> ADP [cytosol] + H+ [cytosol] + L-Isoleucine [cytosol] + Phosphate [cytosol]. L-isoleucine transport via ABC system (periplasm), encoded by (k141_481_248 and k141_481_249 and k141_481_250 and k141_481_251) or (k141_560_100 and k141_560_94 and k141_560_98 and k141_560_99) or (k141_560_100 and k141_560_94 and k141_560_97 and k141_560_98 and k141_560_99) or (k141_560_100 and k141_560_96 and k141_560_97 and k141_560_98 and k141_560_99). Rhea 29819, 29820; MetaNetX MNXR100821.
- H+ [periplasm] + L-Isoleucine [cytosol] -> H+ [cytosol] + L-Isoleucine [periplasm]. L-isoleucine transport out via proton antiport (periplasm), encoded by k141_2128_134.
- H+ [periplasm] + L-Isoleucine [periplasm] -> H+ [cytosol] + L-Isoleucine [cytosol]. L-isoleucine reversible transport via proton symport (periplasm), encoded by k141_1125_94. MetaNetX MNXR100822.
- H+ [periplasm] + Inosine [periplasm] -> H+ [cytosol] + Inosine [cytosol]. Inosine transport in via proton symport (periplasm), encoded by k141_1483_12 or k141_2025_96. Rhea 29963, 29964; MetaNetX MNXR100850.
- H+ [periplasm] + Inosine [cytosol] -> H+ [cytosol] + Inosine [periplasm]. Inosine transport out via proton antiport (perisplasm), encoded by k141_226_15.
- H+ [periplasm] + Lactose [cytosol] -> H+ [cytosol] + Lactose [periplasm]. Lactose transport via proton aniport (periplasm), encoded by k141_1084_80 or k141_1242_19. Rhea 28863, 28864; MetaNetX MNXR101026.
- H+ [periplasm] + Lactose [periplasm] -> H+ [cytosol] + Lactose [cytosol]. Lactose transport via proton symport (periplasm), encoded by k141_1125_145. Rhea 28867, 28868; MetaNetX MNXR101025.
- ATP [cytosol] + H2O [cytosol] + L-Leucine [periplasm] -> ADP [cytosol] + H+ [cytosol] + L-Leucine [cytosol] + Phosphate [cytosol]. L-leucine transport via ABC system (periplasm), encoded by (k141_416_47 and k141_560_100 and k141_560_98 and k141_560_99) or (k141_481_248 and k141_481_249 and k141_481_250 and k141_481_251) or (k141_560_100 and k141_560_94 and k141_560_98 and k141_560_99) or (k141_560_100 and k141_560_97 and k141_560_98 and k141_560_99) or (k141_560_100 and k141_560_94 and k141_560_97 and k141_560_98 and k141_560_99) or (k141_560_100 and k141_560_96 and k141_560_97 and k141_560_98 and k141_560_99). Rhea 29807, 29808; MetaNetX MNXR101054.
- H+ [periplasm] + L-Leucine [cytosol] -> H+ [cytosol] + L-Leucine [periplasm]. L-leucine transport out via proton antiport (periplasm), encoded by k141_2128_134 or k141_2288_186.
- H+ [periplasm] + L-Leucine [periplasm] -> H+ [cytosol] + L-Leucine [cytosol]. L-leucine reversible transport via proton symport (periplasm), encoded by k141_1125_94. MetaNetX MNXR101055.
- H+ [periplasm] + Melibiose [periplasm] -> H+ [cytosol] + Melibiose [cytosol]. Melibiose transport in via symport (periplasm), encoded by k141_1125_145 or k141_2128_112. MetaNetX MNXR138587.
- H+ [periplasm] + Melibiose [cytosol] -> H+ [cytosol] + Melibiose [periplasm]. Melibiose transport in via antiport (periplasm), encoded by k141_1242_19. MetaNetX MNXR138588.
- ATP [cytosol] + H2O [cytosol] + L-Methionine [periplasm] -> ADP [cytosol] + H+ [cytosol] + L-Methionine [cytosol] + Phosphate [cytosol]. L-methionine transport via ABC system (periplasm), encoded by (k141_1585_221 and k141_1585_222) or (k141_1585_220 and k141_1585_221 and k141_1585_222) or (k141_481_248 and k141_481_249 and k141_481_250 and k141_481_251). Rhea 29779, 29780; MetaNetX MNXR101489.
- H+ [periplasm] + L-Methionine [cytosol] -> H+ [cytosol] + L-Methionine [periplasm]. L-methionine tranport out via proton antiport (periplasm), encoded by k141_2128_134 or k141_2288_186.
- Manganese [cytosol] -> Manganese [periplasm]. Manganese transport in via permease (no H+), encoded by k141_2288_211.
- H+ [periplasm] + Manganese [periplasm] -> H+ [cytosol] + Manganese [cytosol]. Manganese (Mn+2) transport in via proton symport (periplasm), encoded by k141_2025_97 or (k141_312_88 and k141_312_89 and k141_312_90). Rhea 29007, 29008; MetaNetX MNXR101681.
- ATP [cytosol] + H2O [cytosol] + Protoheme [periplasm] -> ADP [cytosol] + H+ [cytosol] + Protoheme [cytosol] + Phosphate [cytosol]. Protoheme transport via ABC system  periplasm to cytosol, encoded by k141_560_13 and k141_560_14 and k141_560_18.
- ATP [cytosol] + H2O [cytosol] + Protoheme [cytosol] -> ADP [cytosol] + H+ [cytosol] + Protoheme [periplasm] + Phosphate [cytosol]. Protoheme transport via ABC system (periplasm) (EC 3.6.3.41), encoded by (k141_1084_51 and k141_1084_52 and k141_1084_53) or (k141_1084_51 and k141_1084_52 and k141_1084_53 and k141_1084_54 and k141_1084_55). Rhea 19261, 19262; MetaNetX MNXR102624.
- H+ [periplasm] + L-Phenylalanine [periplasm] -> H+ [cytosol] + L-Phenylalanine [cytosol]. L-phenylalanine reversible transport via proton symport (periplasm), encoded by k141_1585_136 or k141_348_24 or k141_560_80 or k141_852_8. Rhea 28923, 28924; MetaNetX MNXR102635.
- L-Phenylalanine [cytosol] -> L-Phenylalanine [periplasm]. L-phenylalanine transport out (periplasm), encoded by k141_348_24.
- H+ [periplasm] + L-Serine [periplasm] -> H+ [cytosol] + L-Serine [cytosol]. L-serine reversible transport via proton symport (periplasm), encoded by k141_1483_205 or k141_481_105. Rhea 28887, 28888; MetaNetX MNXR104352.
- L-Serine [cytosol] -> L-Serine [periplasm]. L-serine export via facilitated transport, encoded by k141_1242_14.
- Sodium [periplasm] + L-Serine [periplasm] -> Sodium [cytosol] + L-Serine [cytosol]. L-serine via sodium symport (periplasm), encoded by k141_481_80. Rhea 29575, 29576; MetaNetX MNXR104346.
- ATP [cytosol] + H2O [cytosol] + Spermidine [periplasm] -> ADP [cytosol] + H+ [cytosol] + Phosphate [cytosol] + Spermidine [cytosol]. Spermidine transport via ABC system (periplasm) (EC 3.6.3.31), encoded by (k141_233_130 and k141_233_131) or (k141_2412_57 and k141_425_5) or (k141_233_130 and k141_233_131 and k141_233_133) or (k141_233_130 and k141_233_131 and k141_233_132 and k141_233_133) or (k141_236_2 and k141_236_3 and k141_937_28 and k141_937_29). Rhea 29999, 30000; MetaNetX MNXR104494.
- H+ [periplasm] + Spermidine [cytosol] -> H+ [cytosol] + Spermidine [periplasm]. Spermidine transport out via proton antiport (periplasm), encoded by k141_254_13 and k141_254_14. Rhea 28735, 28736; MetaNetX MNXR104497.
- ATP [cytosol] + H2O [cytosol] + L-Threonine [periplasm] -> ADP [cytosol] + H+ [cytosol] + Phosphate [cytosol] + L-Threonine [cytosol]. L-threonine transport via ABC system (periplasm), encoded by (k141_560_100 and k141_560_94 and k141_560_97 and k141_560_98 and k141_560_99) or (k141_560_100 and k141_560_96 and k141_560_97 and k141_560_98 and k141_560_99). MetaNetX MNXR104849.
- H+ [periplasm] + L-Threonine [cytosol] -> H+ [cytosol] + L-Threonine [periplasm]. L-threonine efflux transport via proton antiport (periplasm), encoded by k141_1527_27 or k141_2412_9. Rhea 28995, 28996; MetaNetX MNXR104851.
- H+ [periplasm] + L-Threonine [periplasm] -> H+ [cytosol] + L-Threonine [cytosol]. L-threonine reversible transport via proton symport (periplasm), encoded by k141_481_105. Rhea 28883, 28884; MetaNetX MNXR104850.
- Sodium [periplasm] + L-Threonine [periplasm] -> Sodium [cytosol] + L-Threonine [cytosol]. L-threonine  via sodium symport (periplasm), encoded by k141_481_80. MetaNetX MNXR104842.
- H+ [periplasm] + L-Tryptophan [periplasm] -> H+ [cytosol] + L-Tryptophan [cytosol]. L-tryptophan reversible transport via proton symport (periplasm), encoded by k141_115_44 or k141_1585_136 or k141_348_24 or k141_481_148 or k141_560_80. Rhea 28879, 28880; MetaNetX MNXR104950.
- L-Tryptophan [cytosol] -> L-Tryptophan [periplasm]. L-tryptophan transport out (periplasm), encoded by k141_348_24.
- H+ [periplasm] + L-Tyrosine [periplasm] -> H+ [cytosol] + L-Tyrosine [cytosol]. L-tyrosine reversible transport via proton symport (periplasm), encoded by k141_1585_136 or k141_2288_296 or k141_348_24 or k141_560_80 or k141_852_8. Rhea 28875, 28876; MetaNetX MNXR105003.
- L-Tyrosine [cytosol] -> L-Tyrosine [periplasm]. L-tyrosine transport out (periplasm), encoded by k141_348_24.
- ATP [cytosol] + H2O [cytosol] + L-Valine [periplasm] -> ADP [cytosol] + H+ [cytosol] + Phosphate [cytosol] + L-Valine [cytosol]. L-valine transport via ABC system (periplasm), encoded by (k141_481_248 and k141_481_249 and k141_481_250 and k141_481_251) or (k141_560_100 and k141_560_94 and k141_560_98 and k141_560_99) or (k141_560_100 and k141_560_94 and k141_560_97 and k141_560_98 and k141_560_99) or (k141_560_100 and k141_560_96 and k141_560_97 and k141_560_98 and k141_560_99). Rhea 29803, 29804; MetaNetX MNXR105187.
- H+ [periplasm] + L-Valine [cytosol] -> H+ [cytosol] + L-Valine [periplasm]. L-valine transport out via proton antiport (periplasm), encoded by k141_2128_134 or (k141_1483_317 and k141_1483_318).
- H+ [periplasm] + L-Valine [periplasm] -> H+ [cytosol] + L-Valine [cytosol]. L-valine reversible transport via proton symport (periplasm), encoded by k141_1125_94 or (k141_1483_317 and k141_1483_318). MetaNetX MNXR105188.